One subsystem of Lactobacillus reuteri lpuph (Tjmoutinho/Lactobacillus), a genome-scale metabolic model of Limosilactobacillus reuteri subsp. murium: 3 reactions and 4 genes.
The model file names no subsystems; reactions are grouped by the subsystem or pathway that their identifiers have in BiGG, VMH, KEGG or MetaCyc, so a group may be only a fragment of its pathway.

1. 4-hydroxy-5-phenyltetrahydro-1,3-oxazin-2-one:NAD+ oxidoreductase, EC 1.1.1.1
   NAD + 4-Hydroxy-5-phenyltetrahydro-1,3-oxazin-2-one ⇌ NADH + H+ + 5-Phenyl-1,3-oxazinane-2,4-dione  (cytosol)
   Genes: 863368_._3_._peg_._1111 or 863368_._3_._peg_._1196 or 863368_._3_._peg_._512 or 863368_._3_._peg_._559

2. alcophosphamide:NAD+ oxidoreductase, EC 1.1.1.1
   NADH + H+ + Aldophosphamide ⇌ NAD + Alcophosphamide  (cytosol)
   Genes: 863368_._3_._peg_._1111 or 863368_._3_._peg_._1196 or 863368_._3_._peg_._512 or 863368_._3_._peg_._559

3. 2-phenyl-1,3-propanediol monocarbamate:NAD+ oxidoreductase, EC 1.1.1.1
   NAD + 2-Phenyl-1,3-propanediol monocarbamate ⇌ NADH + H+ + 3-Carbamoyl-2-phenylpropionaldehyde  (cytosol)
   Genes: 863368_._3_._peg_._1111 or 863368_._3_._peg_._1196 or 863368_._3_._peg_._512 or 863368_._3_._peg_._559

Genes: 863368_._3_._peg_._1111, 863368_._3_._peg_._1196, 863368_._3_._peg_._512, 863368_._3_._peg_._559

Subsystem: Drug metabolism - cytochrome P450